1034346.9 (emmamglass/ProbioticsAndWomensHealth): Phenylalanine metabolism
Organism: Dielma fastidiosa
11 reactions and 24 genes.
The model file names no subsystems; reactions are grouped by the subsystem or pathway that their identifiers have in BiGG, VMH, KEGG or MetaCyc, so a group may be only a fragment of its pathway.
Identifiers like age:AA314_01990 are KEGG genes, often of other species, which seem to stand in for this genome's matching genes.

1. 2-hydroxy-6-ketononotrienedioate hydrolase, EC 3.7.1.-, 3.7.1.14
   2-Hydroxy-6-ketononatrienedioate + H2O → Oxopent-4-enoate + H+ + Fumarate  (cytosol)
   Genes: age:AA314_01990

2. 2-Hydroxy-6-Oxonona-2,4-Diene-1,9-Dioate Succinylhydrolase, EC 3.7.1.-, 3.7.1.14
   2-Hydroxy-6-oxonona-2,4-diene-1,9-dioate + H2O → Succinate + H+ + Oxopent-4-enoate  (cytosol)
   Genes: age:AA314_01990

3. N-Benzoylglycine amidohydrolase, EC 3.5.1.32
   Hippurate + H2O ⇌ Benzoate + Glycine  (cytosol)
   Genes: six:BSY16_2647 or tci:A7K98_09140 or lne:FZC33_21185 or rhf:EUB48_13710

4. Caffeoyl-CoA O-methyltransferase, EC 2.1.1.104
   Caffeoyl-CoA + S-Adenosyl-L-methionine ⇌ Feruloyl-CoA + S-Adenosyl-homocysteine + H+  (cytosol)
   Genes: bce:BC4378

5. 2-phenylacetamide amidohydrolase, EC 3.5.1.4
   2-Phenylacetamide + H2O + H+ ⇌ NH3 + PACT  (cytosol)
   Genes: aaw:AVL56_07525 or lagg:B0E33_10030 or vei:Veis_0353

6. Phenylacetate-Coa Ligase, EC 6.2.1.30
   PACT + ATP + CoA → Phenylacetyl-CoA + PPi + AMP + 2 H+  (cytosol)
   Genes: dwd:DSCW_47150 or dba:Dbac_1405 or dalk:DSCA_28400 or dov:DSCO28_35770

7. Acetaldehyde Dehydrogenase (Acetylating), EC 1.2.1.10
   NAD + CoA + Acetaldehyde ⇌ NADH + Acetyl-CoA + H+  (cytosol)
   Genes: aan:D7S_00535

8. 2,3-Dehydroadipyl-Coa Hydratase, EC 4.2.1.17
   (3S)-3-Hydroxyadipyl-CoA ⇌ 5-Carboxy-2-pentenoyl-CoA + H2O  (cytosol)
   Genes: dex:HWD60_13890

9. Phenylpropanoate:NAD+ delta2-oxidoreductase, EC 1.3.1.31
   (E)-Cinnamate + NADH + H+ ⇌ Phenylpropanoate + NAD  (cytosol)
   Genes: jde:Jden_1587

10. Phenylalanine Transaminase, EC 2.6.1.1, 2.6.1.5, 2.6.1.57
   Phenylpyruvate + L-Glutamate ⇌ L-Phenylalanine + 2-Oxoglutarate  (cytosol)
   Genes: bii:BINDI_1167 or pbs:Plabr_3956 or erb:A4V01_01510 or mdv:C5Q96_00430 or ciu:G4D55_05760 or bthv:CQJ30_11220 or tam:Theam_0678

11. D-Phenylalanine:2-oxoglutarate aminotransferase, EC 2.6.1.21
   D-Phenylalanine + 2-Oxoglutarate ⇌ Phenylpyruvate + D-Glutamate  (cytosol)
   Genes: ciu:G4D55_17215

Genes: bii:BINDI_1167, pbs:Plabr_3956, erb:A4V01_01510, mdv:C5Q96_00430, ciu:G4D55_05760, bthv:CQJ30_11220, tam:Theam_0678, age:AA314_01990, dwd:DSCW_47150, dba:Dbac_1405, dalk:DSCA_28400, dov:DSCO28_35770, six:BSY16_2647, tci:A7K98_09140, lne:FZC33_21185, rhf:EUB48_13710, bce:BC4378, aaw:AVL56_07525, lagg:B0E33_10030, vei:Veis_0353, ciu:G4D55_17215, aan:D7S_00535, dex:HWD60_13890, jde:Jden_1587